# Quorum sensing - Wolbachia endosymbiont of Dipetalonema caudispina
KEGG pathway weu02024
Organism: Wolbachia endosymbiont of Dipetalonema caudispina (Prokaryotes > Bacteria > Alphaproteobacteria > Wolbachia)
The steps and any description are KEGG's general ones. This genome's genes are matched to them by orthology.
Class: Cellular Processes > Cellular community - prokaryotes

Quorum sensing (QS) is a regulatory system that allows bacteria to share information about cell density and adjust gene expression accordingly. All QS bacteria produce and release chemical signal molecules called autoinducers (AIs) that increase in concentration as a function of cell density. The most commonly studied AIs belong to one of the following three categories: acylated homoserine lactones, also referred to as AI-1, used by Gram-negative bacteria; peptide signals, used by Gram-positive bacteria; and AI-2, used by both Gram-negative and Gram-positive bacteria. QS can be divided into at least 4 steps: production of AIs by the bacterial cell; release of AIs, either actively or passively, into the surrounding environment; recognition of AIs by specific receptors; and leading to changes in gene regulation once they exceed a threshold concentration. The processes controlled by QS include virulence, competence, conjugation, antibiotic production, motility, sporulation, and biofilm formation.

Genes
- ribA (GOY14_01275): GTP cyclohydrolase II RibA [K01497; EC 3.5.4.25]
- ribD (GOY14_01070): bifunctional diaminohydroxyphosphoribosylaminopyrimidine deaminase/5-amino-6-(5-phosphoribosylamino)uracil reductase RibD [K11752; EC 3.5.4.26, 1.1.1.193]
- yidC (GOY14_01330): membrane protein insertase YidC [K03217]
- secE (GOY14_00855): preprotein translocase subunit SecE [K03073]
- secG (GOY14_01680): preprotein translocase subunit SecG [K03075]
- secY (GOY14_02340): preprotein translocase subunit SecY [K03076]
- yajC (GOY14_03155): preprotein translocase subunit YajC [K03210]
- secA (GOY14_00560): preprotein translocase subunit SecA [K03070; EC 7.4.2.8]
- ftsY (GOY14_00475): signal recognition particle-docking protein FtsY [K03110]
- secB (GOY14_01835): protein-export chaperone SecB [K03071]
- GOY14_00305: signal recognition particle protein [K03106; EC 3.6.5.4]
